Glycerolipid metabolism in an organism or community that the file does not name
Subsystem of SRR9222001.asm1 (Gibbons-Lab/2021_microbiome_course_data), a genome-scale metabolic model of an organism or community that the file does not name. It holds 3 reactions and 7 genes.
The model file names no subsystems; reactions are grouped by the subsystem or pathway that their identifiers have in BiGG, VMH, KEGG or MetaCyc, so a group may be only a fragment of its pathway.

1. Alcohol dehydrogenase  glycerol  NADP (ALCD19y), EC 1.1.1.2, 1.1.1.21, 1.1.1.372, 1.1.1.72
   D-Glyceraldehyde + H+ + NADPH ⇌ Glycerol + NADP+  (cytosol)
   Genes: k141_214_77 or k141_291_160 or k141_291_577
   Rhea 23592, 23593; KEGG R01041; MetaNetX MNXR95711

2. Dihydroxyacetone kinase (DHAK), EC 2.7.1.29
   ATP + Dihydroxyacetone → ADP + Dihydroxyacetone phosphate + H+  (cytosol)
   Genes: k141_291_639 or k141_291_640
   Rhea 15773, 15774; KEGG R01011; MetaNetX MNXR97361

3. D-Glyceraldehyde dehydrogenase (GLYALDDr), EC 1.2.1.3
   D-Glyceraldehyde + H2O + NAD+ → (R)-Glycerate + 2 H+ + NADH  (cytosol)
   Genes: k141_191_17 or k141_306_190
   Rhea 30783, 30784; KEGG R01752; MetaNetX MNXR100310